One subsystem of AGORA2 Staphylococcus epidermidis NIH05005, a genome-scale metabolic model of Staphylococcus epidermidis NIH05005, version 2.01: 196 reactions and 121 genes.

1. Demand for ATP, Cytosolic
   ATP + H2O => ADP + H+ + phosphate  (cytosol)

2. DNA replication
   => DNA replication  (cytosol)
   Genes: unknown gene and HMPREF9974_RS07435 and (WP_002468943.1 or HMPREF9974_RS02160) and HMPREF9974_RS08020 and HMPREF9974_RS07330 and HMPREF9974_RS03810 and HMPREF9974_RS07510 and HMPREF9974_RS08015 and HMPREF9974_RS03805 and (gyrB [WP_001831817.1] or HMPREF9974_RS02140) and HMPREF9974_RS08095 and HMPREF9974_RS02155 and HMPREF9974_RS09050 and unknown gene and (HMPREF9974_RS08720 or dnaG [WP_001831005.1] or WP_002487931.1) and HMPREF9974_RS04940 and HMPREF9974_RS08600 and HMPREF9974_RS09125 and (HMPREF9974_RS04540 or ssb [WP_001831333.1] or EQW00_RS04230 [WP_002457121.1] or HMPREF9974_RS02965) and (HMPREF9974_RS02135 or WP_002469440.1) and (HMPREF9974_RS09045 or EQW00_RS06785 [WP_001831064.1]) and HMPREF9974_RS08185 and HMPREF9974_RS01190

3. Protein biosynthesis
   => Protein biosynthesis  (cytosol)
   Genes: (HMPREF9974_RS05385 or HMPREF9974_RS07930) and HMPREF9974_RS05360 and HMPREF9974_RS07045 and HMPREF9974_RS07625 and HMPREF9974_RS05340 and HMPREF9974_RS08655 and HMPREF9974_RS02850 and HMPREF9974_RS05390 and HMPREF9974_RS05350 and HMPREF9974_RS05335 and HMPREF9974_RS05365 and HMPREF9974_RS09640 and HMPREF9974_RS03835 and HMPREF9974_RS08210 and HMPREF9974_RS05435 and HMPREF9974_RS02090 and HMPREF9974_RS08280 and HMPREF9974_RS05480 and HMPREF9974_RS05355 and HMPREF9974_RS03445 and HMPREF9974_RS09690 and HMPREF9974_RS05445 and HMPREF9974_RS02125 and unknown gene and HMPREF9974_RS05315 and HMPREF9974_RS02165 and HMPREF9974_RS08330 and HMPREF9974_RS05345 and HMPREF9974_RS05375 and HMPREF9974_RS05455 and HMPREF9974_RS01220 and HMPREF9974_RS09695 and HMPREF9974_RS08460 and HMPREF9974_RS05410 and HMPREF9974_RS09720 and HMPREF9974_RS03830 and HMPREF9974_RS09210 and HMPREF9974_RS07385 and HMPREF9974_RS08410 and HMPREF9974_RS07235 and HMPREF9974_RS05380 and (fmt [WP_002439455.1] or HMPREF9974_RS07345) and HMPREF9974_RS07470 and HMPREF9974_RS09685 and HMPREF9974_RS03825 and HMPREF9974_RS04535 and HMPREF9974_RS04545 and HMPREF9974_RS08190 and HMPREF9974_RS08605 and HMPREF9974_RS09630 and HMPREF9974_RS00545 and HMPREF9974_RS05400 and HMPREF9974_RS05370 and unknown gene and HMPREF9974_RS05415 and unknown gene and HMPREF9974_RS07540 and HMPREF9974_RS07050 and HMPREF9974_RS08320 and HMPREF9974_RS07455 and HMPREF9974_RS05330 and HMPREF9974_RS05405 and HMPREF9974_RS11295 and HMPREF9974_RS05320 and HMPREF9974_RS01315 and HMPREF9974_RS03400 and HMPREF9974_RS01355 and HMPREF9974_RS05440 and HMPREF9974_RS08205 and HMPREF9974_RS08405 and HMPREF9974_RS05325 and (HMPREF9974_RS08775 or HMPREF9974_RS07925 or HMPREF9974_RS09665) and HMPREF9974_RS05395 and HMPREF9974_RS09725 and HMPREF9974_RS05485 and HMPREF9974_RS03280 and HMPREF9974_RS07030

4. RNA transcription
   => RNA transcription  (cytosol)
   Genes: HMPREF9974_RS07465 and unknown gene and HMPREF9974_RS09710 and HMPREF9974_RS09705 and HMPREF9974_RS09195 and HMPREF9974_RS02060 and HMPREF9974_RS07590 and unknown gene and HMPREF9974_RS05450 and (HMPREF9974_RS02170 or rnpA [WP_001832522.1]) and HMPREF9974_RS08725 and HMPREF9974_RS02065 and (EQW00_RS11170 [WP_001833082.1] or HMPREF9974_RS07430)

Boundary reactions, cytosol, leaves the system: 4-Hydroxy-benzyl alcohol; 5-deoxyribose; 5-Methylthio-D-ribose; S-Adenosyl-4-methylthio-2-oxobutanoate; glycolaldehyde; Sodium; Biotin; 5-Deoxyadenosine; teichuronic acid (GlcA + GalNac, 45 repeating unit); [ThiS protein].

Boundary reactions, cytosol, both ways: 4,5-dihydroxy-2,3-pentanedione; Produced biomass; Peptidoglycan polymer (n-1 subunits); Sulfur; Thiocarboxy-[ThiS protein].

Boundary reactions, extracellular space, both ways: 2-Oxobutanoate; 4-Aminobenzoate; 4-Amino-5-hydroxymethyl-2-methylpyrimidine; 5-Aminosalicylic Acid (Mesalamine); 7-Aminoclonazepam; chenodeoxycholate; Acetate; N-Acetyl-5-Aminosalicylic Acid; Acetaldehyde; N-acetyl-D-glucosamine; N-Acetylisoniazid; (R)-Acetoin; Adenine; Adenosine; Adenosylcobalamin; 2-Oxoglutarate; D-alanine; L-alanine; L-alanyl-L-aspartate; L-alanyl-L-glutamine; L-alanyl-L-glutamate; L-alanylglycine; L-alanyl-L-histidine; L-alanyl-L-leucine; L-alanyl-L-threonine; 7-Amino Nitrozepam; Arbutin; L-arginine; Arsenobetaine; arsenite; arsenate; L-aspartate; Biotin; benzoate; Benzamide; calcium(2+); Cadmium; L-cysteinylglycine; Chloramphenicol; Choline; Cholate; Choline sulfate; Citrate; Chloride; Carbon dioxide; Co2+; L-Carnitine; crotonobetaine; Cu2+; L-cysteine; Cytidine; Clonazepam; 2-deoxyadenosine; deoxycholic acid; Deoxycytidine; Dextrin; Gemcitabine; 2,2-Difluorodeoxyuridine; glycochenodeoxycholate; Deoxyguanosine; Diacetyl; Deoxyinosine; 2-deoxy-D-ribose; Deoxyuridine; Ethanol; Fe2+; Fe3+; Ferrichrome; Folate; Formate; D-Fructose; L-Fucose 1-phosphate; Fumarate; D-Glucose 6-phosphate; galactitol; D-Glucosamine; gamma-butyrobetaine; glycolaldehyde; glycocholate; D-glucose; D-gluconate; L-glutamine; L-glutamate; Glycine; Glycyl-L-asparagine; Glycyl-L-aspartate; glycine betaine; Glycerol; Glycerol 3-phosphate; Gly-Cys; Glycyl-L-glutamine; Glycyl-L-glutamate; Glycylleucine; Glycyl-L-methionine; Glycylphenylalanine; Glycylproline; Glycyl-L-tyrosine; proton; Water; Hg2+; L-histidine; Hypoxanthine; L-isoleucine; Inosine; Isoniazid; potassium; D-lactate; L-lactate; Lactose; L-leucine; L-lysine; L-malate; Maltose; D-Mannose; D-Mannose 6-phosphate; methanol; D-Methionine; L-methionine; L-methionyl-L-alanine; L-methionine-R-sulfoxide; L-Methionine Sulfoxide; magnesium; Mn2+; D-Mannitol; Menaquinone 7; Menaquinone 8; Sodium; Nicotinate; Nicotinamide; Nitrosochloramphenicol; Ammonium; NMN; Nitrite; Nitrate; Nitrazepam, Benzalin, Neozepam; O2; Ornithine; oxalate(2-); Lead; L-phenylalanine; Protoheme; hydrogenphosphate; Pimelate; (R)-Pantothenate; Diphosphate; L-proline; Putrescine; Pyridoxal; R406; R788 (Fostamatinib).

Boundary reactions, extracellular space, both ways: D-ribose; Riboflavin; Salicin; D-glucitol; D-serine; L-serine; Siroheme; sulfate; Spermidine; Succinate; Sucrose; Taurine; taurocholate; taurochenodeoxycholate; Taurodeoxycholic acid; Thiamin; L-threonine; Thymidine; Trehalose; L-tryptophan; L-tyrosine; uracil; Urea; Uridine; L-valine; Xanthine; Zinc.

Genes: HMPREF9974_RS07435, WP_002468943.1, HMPREF9974_RS02160, HMPREF9974_RS08020, HMPREF9974_RS07330, HMPREF9974_RS03810, HMPREF9974_RS07510, HMPREF9974_RS08015, HMPREF9974_RS03805, gyrB, HMPREF9974_RS02140, HMPREF9974_RS08095, HMPREF9974_RS02155, HMPREF9974_RS09050, HMPREF9974_RS08720, dnaG, WP_002487931.1, HMPREF9974_RS04940, HMPREF9974_RS08600, HMPREF9974_RS09125, HMPREF9974_RS04540, ssb, EQW00_RS04230, HMPREF9974_RS02965, HMPREF9974_RS02135, WP_002469440.1, HMPREF9974_RS09045, EQW00_RS06785, HMPREF9974_RS08185, HMPREF9974_RS01190, HMPREF9974_RS05385, HMPREF9974_RS07930, HMPREF9974_RS05360, HMPREF9974_RS07045, HMPREF9974_RS07625, HMPREF9974_RS05340, HMPREF9974_RS08655, HMPREF9974_RS02850, HMPREF9974_RS05390, HMPREF9974_RS05350, HMPREF9974_RS05335, HMPREF9974_RS05365, HMPREF9974_RS09640, HMPREF9974_RS03835, HMPREF9974_RS08210, HMPREF9974_RS05435, HMPREF9974_RS02090, HMPREF9974_RS08280, HMPREF9974_RS05480, HMPREF9974_RS05355, HMPREF9974_RS03445, HMPREF9974_RS09690, HMPREF9974_RS05445, HMPREF9974_RS02125, HMPREF9974_RS05315, HMPREF9974_RS02165, HMPREF9974_RS08330, HMPREF9974_RS05345, HMPREF9974_RS05375, HMPREF9974_RS05455, HMPREF9974_RS01220, HMPREF9974_RS09695, HMPREF9974_RS08460, HMPREF9974_RS05410, HMPREF9974_RS09720, HMPREF9974_RS03830, HMPREF9974_RS09210, HMPREF9974_RS07385, HMPREF9974_RS08410, HMPREF9974_RS07235, HMPREF9974_RS05380, fmt, HMPREF9974_RS07345, HMPREF9974_RS07470, HMPREF9974_RS09685, HMPREF9974_RS03825, HMPREF9974_RS04535, HMPREF9974_RS04545, HMPREF9974_RS08190, HMPREF9974_RS08605, HMPREF9974_RS09630, HMPREF9974_RS00545, HMPREF9974_RS05400, HMPREF9974_RS05370, HMPREF9974_RS05415, HMPREF9974_RS07540, HMPREF9974_RS07050, HMPREF9974_RS08320, HMPREF9974_RS07455, HMPREF9974_RS05330, HMPREF9974_RS05405, HMPREF9974_RS11295, HMPREF9974_RS05320, HMPREF9974_RS01315, HMPREF9974_RS03400, HMPREF9974_RS01355, HMPREF9974_RS05440, HMPREF9974_RS08205, HMPREF9974_RS08405, HMPREF9974_RS05325, HMPREF9974_RS08775, HMPREF9974_RS07925, HMPREF9974_RS09665, HMPREF9974_RS05395, HMPREF9974_RS09725, HMPREF9974_RS05485, HMPREF9974_RS03280, HMPREF9974_RS07030, HMPREF9974_RS07465, HMPREF9974_RS09710, HMPREF9974_RS09705, HMPREF9974_RS09195, HMPREF9974_RS02060, HMPREF9974_RS07590, HMPREF9974_RS05450, HMPREF9974_RS02170, rnpA, HMPREF9974_RS08725, HMPREF9974_RS02065, EQW00_RS11170, HMPREF9974_RS07430

Subsystem: Exchange/demand reaction